One subsystem of SRR9220657.asm1 (Gibbons-Lab/2021_microbiome_course_data), a genome-scale metabolic model of an organism or community that the file does not name: 401 reactions and 326 genes (part 2 of 3).
The model file names no subsystems; reactions are grouped by the subsystem or pathway that their identifiers have in BiGG, VMH, KEGG or MetaCyc, so a group may be only a fragment of its pathway.

148. D-glucose transport via ABC system (periplasm), EC 3.6.3.17
   ATP [cytosol] + D-Glucose [periplasm] + H2O [cytosol] → ADP [cytosol] + D-Glucose [cytosol] + H+ [cytosol] + Phosphate [cytosol]
   Genes: (k141_43_103 and k141_43_104) or (k141_106_101 and k141_106_102 and k141_106_103)

149. D-glucose transport in via proton symport (periplasm)
   D-Glucose [periplasm] + H+ [periplasm] → D-Glucose [cytosol] + H+ [cytosol]
   Genes: k141_88_35

150. L-glutamine transport via ABC system (periplasm), EC 3.6.3.21
   ATP [cytosol] + L-Glutamine [periplasm] + H2O [cytosol] → ADP [cytosol] + L-Glutamine [cytosol] + H+ [cytosol] + Phosphate [cytosol]
   Genes: (k141_100_248 and k141_183_304) or (k141_189_5 and k141_189_6 and k141_189_7)

151. L-glutamate transport via ABC system (periplasm), EC 3.6.3.21
   ATP [cytosol] + L-Glutamate [periplasm] + H2O [cytosol] → ADP [cytosol] + L-Glutamate [cytosol] + H+ [cytosol] + Phosphate [cytosol]
   Genes: (k141_100_245 and k141_100_246 and k141_100_247 and k141_100_248) or (k141_42_79 and k141_42_80 and k141_42_81 and k141_42_82)

152. 4-aminobutyrate/glutamate antiport (periplasm)
   4-Aminobutanoate [cytosol] + L-Glutamate [periplasm] ⇌ 4-Aminobutanoate [periplasm] + L-Glutamate [cytosol]
   Genes: k141_15_2

153. 4-aminobutyrate transport in via proton symport (periplasm)
   4-Aminobutanoate [periplasm] + H+ [periplasm] → 4-Aminobutanoate [cytosol] + H+ [cytosol]
   Genes: k141_88_335

154. L-glutamate transport via proton symport, reversible (periplasm)
   L-Glutamate [periplasm] + H+ [periplasm] → L-Glutamate [cytosol] + H+ [cytosol]
   Genes: k141_88_20 or k141_94_72

155. Na+/glutamate symport (periplasm)
   L-Glutamate [periplasm] + Sodium [periplasm] → L-Glutamate [cytosol] + Sodium [cytosol]
   Genes: k141_88_20 or k141_92_4

156. Glyceraldehyde facilitated diffusion (periplasm)
   D-Glyceraldehyde [periplasm] ⇌ D-Glyceraldehyde [cytosol]
   Genes: k141_116_94

157. Sn-Glycerol 2-phosphate transport via ABC system (periplasm)
   ATP [cytosol] + Glycerol 2-phosphate [periplasm] + H2O [cytosol] → ADP [cytosol] + Glycerol 2-phosphate [cytosol] + H+ [cytosol] + Phosphate [cytosol]
   Genes: k141_43_101 and k141_43_102 and k141_43_103 and k141_43_104

158. Sn-Glycerol 3-phosphate transport via ABC system (periplasm), EC 3.6.3.20
   ATP [cytosol] + Glycerol 3-phosphate [periplasm] + H2O [cytosol] → ADP [cytosol] + Glycerol 3-phosphate [cytosol] + H+ [cytosol] + Phosphate [cytosol]
   Genes: k141_43_101 and k141_43_102 and k141_43_103 and k141_43_104

159. Glycerol-3-phosphate : phosphate antiporter (periplasm)
   Glycerol 3-phosphate [periplasm] + Phosphate [cytosol] → Glycerol 3-phosphate [cytosol] + Phosphate [periplasm]
   Genes: k141_106_9

160. D-glycerate transport via proton symport, reversible (periplasm)
   (R)-Glycerate [periplasm] + H+ [periplasm] → (R)-Glycerate [cytosol] + H+ [cytosol]
   Genes: k141_100_112 or k141_88_209

161. Glycolate transport via proton symport, reversible (periplasm)
   Glycolate [periplasm] + H+ [periplasm] → Glycolate [cytosol] + H+ [cytosol]
   Genes: k141_122_58 or k141_54_40

162. Glycolate transport via sodium symport (periplasm)
   Glycolate [periplasm] + Sodium [periplasm] → Glycolate [cytosol] + Sodium [cytosol]
   Genes: k141_94_62

163. Glycerol transport via channel (periplasm)
   Glycerol [cytosol] ⇌ Glycerol [periplasm]
   Genes: k141_116_94 (can also be spontaneous)

164. Guanine transport in via proton symport (periplasm)
   Guanine [periplasm] + H+ [periplasm] → Guanine [cytosol] + H+ [cytosol]
   Genes: k141_19_17 or k141_88_98 or k141_89_49 or k141_92_3

165. Guanine transport via diffusion (periplasm)
   Guanine [periplasm] ⇌ Guanine [cytosol]
   Genes: k141_88_101 or k141_92_3 or k141_94_59

166. H2O transport via diffusion (periplasm)
   H2O [periplasm] ⇌ H2O [cytosol]
   Genes: k141_189_80 (can also be spontaneous)

167. Hydrogen transport diffusion (periplasm)
   Hydrogen [periplasm] ⇌ Hydrogen [cytosol]
   Genes: (k141_127_95 and k141_151_33) (can also be spontaneous)

168. S 3 Hydroxyacetylthio acid transport diffusion C40   periplasm
   3 Hydroxy 4 acetylthiobutanoic acid [periplasm] ⇌ 3 Hydroxy 4 acetylthiobutanoic acid [cytosol]

169. 3-hydroxycinnamic acid transport via proton symport, reversible (periplasm)
   3-hydroxycinnamic acid [periplasm] + H+ [periplasm] → 3-hydroxycinnamic acid [cytosol] + H+ [cytosol]
   Genes: k141_56_134

170. Hexanoate transport via proton symport, reversible (periplasm)
   H+ [periplasm] + Hexanoate (n-C6:0) [periplasm] → H+ [cytosol] + Hexanoate (n-C6:0) [cytosol]
   Genes: k141_106_28

171. L-histidine transport via ABC system (periplasm), EC 3.6.3.21
   ATP [cytosol] + H2O [cytosol] + L-Histidine [periplasm] → ADP [cytosol] + H+ [cytosol] + L-Histidine [cytosol] + Phosphate [cytosol]
   Genes: (k141_100_245 and k141_100_246 and k141_100_247 and k141_100_248) or (k141_151_56 and k141_151_57 and k141_151_58 and k141_151_59) or (k141_43_100 and k141_43_98 and k141_43_99 and k141_56_161)

172. L-histidine reversible transport via proton symport (periplasm)
   H+ [periplasm] + L-Histidine [periplasm] → H+ [cytosol] + L-Histidine [cytosol]
   Genes: k141_117_275 or k141_43_80

173. L-homoserineserine efflux via proton symport
   H+ [periplasm] + L-Homoserine [cytosol] → H+ [cytosol] + L-Homoserine [periplasm]
   Genes: k141_121_25 or k141_189_9

174. 3-(3-hydroxyphenyl)propionate transport via proton symport, reversible (periplasm)
   3-(3-hydroxy-phenyl)propionate [periplasm] + H+ [periplasm] → 3-(3-hydroxy-phenyl)propionate [cytosol] + H+ [cytosol]
   Genes: k141_56_134

175. Hypoxanthine transport in via proton symport (periplasm)
   H+ [periplasm] + Hypoxanthine [periplasm] → H+ [cytosol] + Hypoxanthine [cytosol]
   Genes: k141_19_17 or k141_89_49

176. Hypoxanthine transport (periplasm)
   Hypoxanthine [periplasm] ⇌ Hypoxanthine [cytosol]
   Genes: k141_88_101 or k141_94_59

177. Isocitrate transport in via proton symport
   H+ [periplasm] + Isocitrate [periplasm] → H+ [cytosol] + Isocitrate [cytosol]
   Genes: k141_183_376

178. L-idonate transport via proton symport, reversible (periplasm), EC 3.6.3
   H+ [periplasm] + L-Idonate [periplasm] → H+ [cytosol] + L-Idonate [cytosol]
   Genes: k141_27_57

179. Indole transport via proton symport, irreversible (periplasm)
   H+ [periplasm] + Indole [periplasm] → H+ [cytosol] + Indole [cytosol]
   Genes: k141_56_31 or (k141_100_241 and k141_100_242) or (k141_100_241 and k141_100_28) or (k141_43_5 and k141_56_31) or (k141_100_241 and k141_100_242 and k141_100_28)

180. Indole transport via proton symport, reversible (periplasm)
   H+ [periplasm] + Indole [periplasm] → H+ [cytosol] + Indole [cytosol]
   Genes: k141_100_146

181. Na+/myo-inositol symporter (periplasm)
   Myo-Inositol [periplasm] + Sodium [periplasm] → Myo-Inositol [cytosol] + Sodium [cytosol]
   Genes: k141_89_16

182. Isethionate transport via ABC system (periplasm)
   ATP [cytosol] + H2O [cytosol] + Isethionic acid [periplasm] → ADP [cytosol] + H+ [cytosol] + Isethionic acid [cytosol] + Phosphate [cytosol]
   Genes: k141_127_124 or k141_56_125 or (k141_127_124 and k141_127_127) or (k141_56_124 and k141_56_125) or (k141_127_124 and k141_127_126 and k141_127_127) or (k141_56_124 and k141_56_125 and k141_56_126)

183. L-alanyl-D-glutamate transport in via proton symport (periplasm)
   L-alanine-D-glutamate [periplasm] + H+ [periplasm] → L-alanine-D-glutamate [cytosol] + H+ [cytosol]
   Genes: k141_183_24 or k141_42_44 or k141_43_36 or k141_94_122

184. L-alanyl-L-glutamate transport in via proton symport (periplasm)
   L-alanine-L-glutamate [periplasm] + H+ [periplasm] → L-alanine-L-glutamate [cytosol] + H+ [cytosol]
   Genes: k141_183_24 or k141_42_44 or k141_43_36 or k141_94_122

185. Lipoate transport via proton symport (periplasm)
   H+ [periplasm] + Lipoate [periplasm] → H+ [cytosol] + Lipoate [cytosol]

186. L-Lyxose transport via proton symport (periplasm)
   H+ [periplasm] + L-Lyxose [periplasm] → H+ [cytosol] + L-Lyxose [cytosol]
   Genes: k141_116_36

187. L-lactate reversible transport via proton symport (periplasm)
   H+ [periplasm] + L-Lactate [periplasm] → H+ [cytosol] + L-Lactate [cytosol]
   Genes: k141_122_58 or k141_54_40

188. D-Malate transport via proton symport (2 H) (periplasm)
   2 H+ [periplasm] + D-Malate [periplasm] → 2 H+ [cytosol] + D-Malate [cytosol]
   Genes: k141_58_8

189. Maltohexaose transport via ABC system (periplasm)
   ATP [cytosol] + H2O [cytosol] + Maltohexaose [periplasm] → ADP [cytosol] + H+ [cytosol] + Maltohexaose [cytosol] + Phosphate [cytosol]
   Genes: k141_94_27 and k141_94_28 and k141_94_29 and k141_94_30

190. Maltopentaose transport via ABC system (periplasm)
   ATP [cytosol] + H2O [cytosol] + Maltopentaose [periplasm] → ADP [cytosol] + H+ [cytosol] + Maltopentaose [cytosol] + Phosphate [cytosol]
   Genes: k141_94_27 and k141_94_28 and k141_94_29 and k141_94_30

191. Maltotriose transport via ABC system (periplasm), EC 3.6.3
   ATP [cytosol] + H2O [cytosol] + Maltotriose [periplasm] → ADP [cytosol] + H+ [cytosol] + Maltotriose [cytosol] + Phosphate [cytosol]
   Genes: k141_94_27 and k141_94_28 and k141_94_29 and k141_94_30

192. Maltotetraose transport via ABC system (periplasm), EC 3.6.3
   ATP [cytosol] + H2O [cytosol] + Maltotetraose [periplasm] → ADP [cytosol] + H+ [cytosol] + Maltotetraose [cytosol] + Phosphate [cytosol]
   Genes: k141_94_27 and k141_94_28 and k141_94_29 and k141_94_30

193. Maltose transport via ABC system (periplasm), EC 3.6.3.19
   ATP [cytosol] + H2O [cytosol] + Maltose [periplasm] → ADP [cytosol] + H+ [cytosol] + Maltose [cytosol] + Phosphate [cytosol]
   Genes: k141_94_27 and k141_94_28 and k141_94_29 and k141_94_30

194. Malate transport via proton symport (2 H) (periplasm)
   2 H+ [periplasm] + L-Malate [periplasm] → 2 H+ [cytosol] + L-Malate [cytosol]
   Genes: k141_58_8

195. Malate transport via proton symport (3 H) (periplasm)
   3 H+ [periplasm] + L-Malate [periplasm] → 3 H+ [cytosol] + L-Malate [cytosol]
   Genes: k141_94_114 or k141_94_129

196. Mannose-6-phosphate transport via phosphate antiport (periplasm)
   D-Mannose 6-phosphate [periplasm] + 2 Phosphate [cytosol] → D-Mannose 6-phosphate [cytosol] + 2 Phosphate [periplasm]
   Genes: k141_89_1

197. Methanol reversible transport via diffusion (periplasm)
   Methanol [periplasm] ⇌ Methanol [cytosol]
   Genes: none (spontaneous)

198. D-methionine transport via ABC system (periplasm)
   ATP [cytosol] + H2O [cytosol] + D-Methionine [periplasm] → ADP [cytosol] + H+ [cytosol] + D-Methionine [cytosol] + Phosphate [cytosol]
   Genes: (k141_117_361 and k141_117_362) or (k141_117_360 and k141_117_361 and k141_117_362)

199. 1-O-methyl-Beta-D-glucuronate transport via proton symport (periplasm)
   H+ [periplasm] + 1-O-methyl-Beta-D-glucuronate [periplasm] → H+ [cytosol] + 1-O-methyl-Beta-D-glucuronate [cytosol]
   Genes: k141_183_5

200. L-methionine S-oxide transport via ABC system (periplasm)
   ATP [cytosol] + H2O [cytosol] + L-Methionine Sulfoxide [periplasm] → ADP [cytosol] + H+ [cytosol] + L-Methionine Sulfoxide [cytosol] + Phosphate [cytosol]

201. L-methionine R-oxide transport via ABC system (periplasm)
   ATP [cytosol] + H2O [cytosol] + L-methionine-R-sulfoxide [periplasm] → ADP [cytosol] + H+ [cytosol] + L-methionine-R-sulfoxide [cytosol] + Phosphate [cytosol]

202. Magnesium transport in via proton symport (periplasm)
   H+ [periplasm] + Magnesium [periplasm] → H+ [cytosol] + Magnesium [cytosol]
   Genes: k141_121_33

203. S-methylmethionine permease (periplasm)
   H+ [periplasm] + S-Methyl-L-methionine [periplasm] → H+ [cytosol] + S-Methyl-L-methionine [cytosol]
   Genes: k141_106_95

204. Methanesulfonate transport via ABC system (periplasm)
   ATP [cytosol] + H2O [cytosol] + Methanesulfonate [periplasm] → ADP [cytosol] + H+ [cytosol] + Methanesulfonate [cytosol] + Phosphate [cytosol]
   Genes: k141_127_124 or k141_56_125 or (k141_127_124 and k141_127_127) or (k141_56_124 and k141_56_125) or (k141_127_124 and k141_127_126 and k141_127_127) or (k141_56_124 and k141_56_125 and k141_56_126)

205. Passive diffusion
   M-Xylene [periplasm] ⇌ M-Xylene [cytosol]

206. Nicotinic acid transport via proton symport  periplasm
   H+ [periplasm] + Nicotinate [periplasm] → H+ [cytosol] + Nicotinate [cytosol]
   Genes: k141_117_108

207. Ammonia transport out via proton antiport
   H+ [periplasm] + Ammonium [cytosol] → H+ [cytosol] + Ammonium [periplasm]
   Genes: k141_59_51

208. NMN permease (periplasm)
   NMN [periplasm] → NMN [cytosol]
   Genes: k141_30_55

209. Nitrate transport via ABC system (periplasm), EC 3.6.3.26
   ATP [cytosol] + H2O [cytosol] + Nitrate [periplasm] → ADP [cytosol] + H+ [cytosol] + Nitrate [cytosol] + Phosphate [cytosol]
   Genes: k141_127_127 or (k141_127_126 and k141_56_125) or (k141_56_124 and k141_56_125)

210. Nitrate transport in via proton symport (periplasm)
   H+ [periplasm] + Nitrate [periplasm] → H+ [cytosol] + Nitrate [cytosol]
   Genes: k141_15_28

211. Oxaloacetate transport via proton symport 2 H  periplasm
   2 H+ [periplasm] + Oxaloacetate [periplasm] → 2 H+ [cytosol] + Oxaloacetate [cytosol]
   Genes: k141_58_8

212. Orotate transport via proton symport (2 H) (periplasm)
   2 H+ [periplasm] + Orotate [periplasm] → 2 H+ [cytosol] + Orotate [cytosol]
   Genes: k141_58_8

213. Phosphatidate transport via ABC system (n-C12:0, periplasm)
   ATP [cytosol] + H2O [cytosol] + 1,2-didodecanoyl-sn-glycerol 3-phosphate [cytosol] → ADP [cytosol] + H+ [cytosol] + 1,2-didodecanoyl-sn-glycerol 3-phosphate [periplasm] + Phosphate [cytosol]
   Genes: k141_189_116

214. Phosphatidate transport via ABC system (n-C14:0, periplasm)
   ATP [cytosol] + H2O [cytosol] + 1,2-ditetradecanoyl-sn-glycerol 3-phosphate [cytosol] → ADP [cytosol] + H+ [cytosol] + 1,2-ditetradecanoyl-sn-glycerol 3-phosphate [periplasm] + Phosphate [cytosol]
   Genes: k141_189_116

215. Phosphatidate transport via ABC system (n-C14:1, periplasm)
   ATP [cytosol] + H2O [cytosol] + 1,2-ditetradec-7-enoyl-sn-glycerol 3-phosphate [cytosol] → ADP [cytosol] + H+ [cytosol] + 1,2-ditetradec-7-enoyl-sn-glycerol 3-phosphate [periplasm] + Phosphate [cytosol]
   Genes: k141_189_116

216. Phosphatidate transport via ABC system (n-C16:0, periplasm)
   ATP [cytosol] + H2O [cytosol] + 1,2-dihexadecanoyl-sn-glycerol 3-phosphate [cytosol] → ADP [cytosol] + H+ [cytosol] + 1,2-dihexadecanoyl-sn-glycerol 3-phosphate [periplasm] + Phosphate [cytosol]
   Genes: k141_189_116

217. Phosphatidate transport via ABC system (n-C16:1, periplasm)
   ATP [cytosol] + H2O [cytosol] + 1,2-dihexadec-9-enoyl-sn-glycerol 3-phosphate [cytosol] → ADP [cytosol] + H+ [cytosol] + 1,2-dihexadec-9-enoyl-sn-glycerol 3-phosphate [periplasm] + Phosphate [cytosol]
   Genes: k141_189_116

218. Phosphatidate transport via ABC system (n-C18:0, periplasm)
   ATP [cytosol] + H2O [cytosol] + 1,2-dioctadecanoyl-sn-glycerol 3-phosphate [cytosol] → ADP [cytosol] + H+ [cytosol] + 1,2-dioctadecanoyl-sn-glycerol 3-phosphate [periplasm] + Phosphate [cytosol]
   Genes: k141_189_116

219. Phosphatidate transport via ABC system (n-C18:1, periplasm)
   ATP [cytosol] + H2O [cytosol] + 1,2-dioctadec-11-enoyl-sn-glycerol 3-phosphate [cytosol] → ADP [cytosol] + H+ [cytosol] + 1,2-dioctadec-11-enoyl-sn-glycerol 3-phosphate [periplasm] + Phosphate [cytosol]
   Genes: k141_189_116

220. Phenylacetic acid transport via sodium symport MSF
   Sodium [periplasm] + Phenylacetic acid [periplasm] ⇌ Sodium [cytosol] + Phenylacetic acid [cytosol]
   Genes: k141_94_62

221. Phosphatidylethanolamine transport via ABC system (n-C12:0, periplasm)
   ATP [cytosol] + H2O [cytosol] + Phosphatidylethanolamine (didodecanoyl, n-C12:0) [cytosol] → ADP [cytosol] + H+ [cytosol] + Phosphatidylethanolamine (didodecanoyl, n-C12:0) [periplasm] + Phosphate [cytosol]
   Genes: k141_189_116

222. Phosphatidylethanolamine transport via ABC system (n-C14:0, periplasm)
   ATP [cytosol] + H2O [cytosol] + Phosphatidylethanolamine (ditetradecanoyl, n-C14:0) [cytosol] → ADP [cytosol] + H+ [cytosol] + Phosphatidylethanolamine (ditetradecanoyl, n-C14:0) [periplasm] + Phosphate [cytosol]
   Genes: k141_189_116

223. Phosphatidylethanolamine transport via ABC system (n-C14:1, periplasm)
   ATP [cytosol] + H2O [cytosol] + Phosphatidylethanolamine (ditetradec-7-enoyl, n-C14:1) [cytosol] → ADP [cytosol] + H+ [cytosol] + Phosphatidylethanolamine (ditetradec-7-enoyl, n-C14:1) [periplasm] + Phosphate [cytosol]
   Genes: k141_189_116

224. Phosphatidylethanolamine transport via ABC system (n-C16:0, periplasm)
   ATP [cytosol] + H2O [cytosol] + Phosphatidylethanolamine (dihexadecanoyl, n-C16:0) [cytosol] → ADP [cytosol] + H+ [cytosol] + Phosphatidylethanolamine (dihexadecanoyl, n-C16:0) [periplasm] + Phosphate [cytosol]
   Genes: k141_189_116

225. Phosphatidylethanolamine transport via ABC system (n-C16:1, periplasm)
   ATP [cytosol] + H2O [cytosol] + Phosphatidylethanolamine (dihexadec-9enoyl, n-C16:1) [cytosol] → ADP [cytosol] + H+ [cytosol] + Phosphatidylethanolamine (dihexadec-9enoyl, n-C16:1) [periplasm] + Phosphate [cytosol]
   Genes: k141_189_116

226. Phosphatidylethanolamine transport via ABC system (n-C18:0, periplasm)
   ATP [cytosol] + H2O [cytosol] + Phosphatidylethanolamine (dioctadecanoyl, n-C18:0) [cytosol] → ADP [cytosol] + H+ [cytosol] + Phosphatidylethanolamine (dioctadecanoyl, n-C18:0) [periplasm] + Phosphate [cytosol]
   Genes: k141_189_116

227. Phosphatidylethanolamine transport via ABC system (n-C18:1, periplasm)
   ATP [cytosol] + H2O [cytosol] + Phosphatidylethanolamine (dioctadec-11-enoyl, n-C18:1) [cytosol] → ADP [cytosol] + H+ [cytosol] + Phosphatidylethanolamine (dioctadec-11-enoyl, n-C18:1) [periplasm] + Phosphate [cytosol]
   Genes: k141_189_116

228. Phosphoenolpyruvate phosphate antiporter periplasm
   Phosphoenolpyruvate [periplasm] + Phosphate [cytosol] → Phosphoenolpyruvate [cytosol] + Phosphate [periplasm]
   Genes: k141_106_9

229. N-Acetyl-D-glucosamine transport via PEP:Pyr PTS  (periplasm)
   N-Acetyl-D-glucosamine [periplasm] + Phosphoenolpyruvate [cytosol] → N-Acetyl-D-glucosamine 6-phosphate [cytosol] + Pyruvate [cytosol]
   Genes: (k141_10_84 and k141_42_66) or (k141_10_82 and k141_10_84 and k141_75_6) or (k141_10_83 and k141_10_84 and k141_42_66) or (k141_10_82 and k141_10_83 and k141_10_84 and k141_75_6)

230. N-acetyl-D-mannosamine transport via PTS  (periplasm)
   N-Acetyl-D-mannosamine [periplasm] + Phosphoenolpyruvate [cytosol] → N-Acetyl-D-mannosamine 6-phosphate [cytosol] + Pyruvate [cytosol]
   Genes: (k141_10_84 and k141_183_206 and k141_183_207 and k141_183_208) or (k141_10_83 and k141_10_84 and k141_183_206 and k141_183_207 and k141_183_208)

231. N-acetylmuramate transport via PEP:Pyr PTS (periplasm)
   N-Acetylmuramate [periplasm] + Phosphoenolpyruvate [cytosol] → N-acetylmuramate 6-phosphate [cytosol] + Pyruvate [cytosol]
   Genes: (k141_10_82 and k141_10_83 and k141_10_84) or (k141_10_71 and k141_10_82 and k141_10_83 and k141_10_84)

232. Arbutin transport via PEP:Pyr PTS (periplasm)
   Arbutin [periplasm] + Phosphoenolpyruvate [cytosol] → Arbutin 6-phosphate [cytosol] + Pyruvate [cytosol]
   Genes: (k141_10_83 and k141_10_84 and k141_88_284) or (k141_10_83 and k141_10_84 and k141_88_285)

233. L-ascorbate transport via PEP:Pyr PTS (periplasm)
   L-Ascorbate [periplasm] + Phosphoenolpyruvate [cytosol] → L-ascorbate-6-phosphate [cytosol] + Pyruvate [cytosol]
   Genes: (k141_10_83 and k141_10_84 and k141_94_182 and k141_94_183) or (k141_10_83 and k141_10_84 and k141_94_181 and k141_94_182 and k141_94_183)

234. Cellobiose transport via PEPPyr PTS
   Cellobiose [extracellular space] + Phosphoenolpyruvate [cytosol] → 6-Phospho-beta-D-glucosyl-(1,4)-D-glucose [cytosol] + Pyruvate [cytosol]
   Genes: k141_10_83 or (k141_10_83 and k141_183_126) or (k141_10_83 and k141_10_84 and k141_88_285) or (k141_10_83 and k141_183_125 and k141_183_127) or (k141_10_83 and k141_183_126 and k141_183_127) or (k141_10_83 and k141_183_125 and k141_183_126 and k141_183_127) or (k141_10_83 and k141_10_84 and k141_183_125 and k141_183_126 and k141_183_127)

235. Chitobiose transport via PEP:Pyr PTS (periplasm)
   N,N'-diacetylchitobiose [periplasm] + Phosphoenolpyruvate [cytosol] → Diacetylchitobiose-6-phosphate [cytosol] + Pyruvate [cytosol]
   Genes: k141_10_83 or (k141_10_83 and k141_10_84 and k141_183_125 and k141_183_126 and k141_183_127)

236. Fructose transport via PEP:Pyr PTS (f6p generating) (periplasm)
   D-Fructose [periplasm] + Phosphoenolpyruvate [cytosol] → D-Fructose 6-phosphate [cytosol] + Pyruvate [cytosol]
   Genes: (k141_10_84 and k141_183_206 and k141_183_207 and k141_183_208) or (k141_10_83 and k141_10_84 and k141_183_206 and k141_183_207 and k141_183_208)

237. D-fructose transport via PEP:Pyr PTS (periplasm)
   D-Fructose [periplasm] + Phosphoenolpyruvate [cytosol] → D-Fructose 1-phosphate [cytosol] + Pyruvate [cytosol]
   Genes: (k141_106_84 and k141_10_83) or (k141_106_82 and k141_106_84 and k141_10_84) or (k141_106_82 and k141_106_84 and k141_10_83 and k141_10_84)

238. Galactitol transport via PEP:Pyr PTS (periplasm)
   Galactitol [periplasm] + Phosphoenolpyruvate [cytosol] → Galactitol 1-phosphate [cytosol] + Pyruvate [cytosol]
   Genes: (k141_106_159 and k141_106_160 and k141_10_83 and k141_10_84) or (k141_106_159 and k141_106_160 and k141_106_161 and k141_10_83 and k141_10_84)

239. D-glucosamine transport via PEP:Pyr PTS (periplasm)
   D-Glucosamine [periplasm] + Phosphoenolpyruvate [cytosol] → D-Glucosamine 6-phosphate [cytosol] + Pyruvate [cytosol]
   Genes: (k141_10_84 and k141_183_206 and k141_183_207 and k141_183_208) or (k141_10_83 and k141_10_84 and k141_183_206 and k141_183_207 and k141_183_208)

240. D-glucose transport via PEP:Pyr PTS (periplasm)
   D-Glucose [periplasm] + Phosphoenolpyruvate [cytosol] → D-Glucose 6-phosphate [cytosol] + Pyruvate [cytosol]
   Genes: (k141_10_82 and k141_10_84) or (k141_10_82 and k141_10_83 and k141_10_84) or (k141_10_82 and k141_10_84 and k141_75_6) or (k141_10_82 and k141_10_83 and k141_10_84 and k141_183_10) or (k141_10_82 and k141_10_83 and k141_10_84 and k141_75_6) or (k141_10_84 and k141_183_206 and k141_183_207 and k141_183_208) or (k141_10_83 and k141_10_84 and k141_183_206 and k141_183_207 and k141_183_208)

241. Maltose transport via PEP:Pyr PTS (periplasm)
   Maltose [periplasm] + Phosphoenolpyruvate [cytosol] → Maltose 6'-phosphate [cytosol] + Pyruvate [cytosol]
   Genes: (k141_10_82 and k141_10_84) or (k141_10_82 and k141_10_83 and k141_10_84) or (k141_10_82 and k141_10_83 and k141_10_84 and k141_183_10)

242. 2-O-alpha-mannosyl-D-glycerate transport via PEP:Pyr PTS (periplasm)
   2(alpha-D-Mannosyl)-D-glycerate [periplasm] + Phosphoenolpyruvate [cytosol] → 2(alpha-D-Mannosyl-6-phosphate)-D-glycerate [cytosol] + Pyruvate [cytosol]
   Genes: k141_106_84 and k141_10_83 and k141_10_84

243. D-mannose transport via PEP:Pyr PTS (periplasm)
   D-Mannose [periplasm] + Phosphoenolpyruvate [cytosol] → D-Mannose 6-phosphate [cytosol] + Pyruvate [cytosol]
   Genes: (k141_10_84 and k141_183_206 and k141_183_207 and k141_183_208) or (k141_10_83 and k141_10_84 and k141_183_206 and k141_183_207 and k141_183_208)

244. Mannitol transport via PEP:Pyr PTS (periplasm)
   D-Mannitol [periplasm] + Phosphoenolpyruvate [cytosol] → D-Mannitol 1-phosphate [cytosol] + Pyruvate [cytosol]
   Genes: (k141_10_84 and k141_122_51) or (k141_10_83 and k141_10_84 and k141_122_51) or (k141_10_83 and k141_10_84 and k141_88_45 and k141_88_46) or (k141_10_83 and k141_10_84 and k141_88_296 and k141_88_297 and k141_88_298)

245. D-sorbitol transport via PEP:Pyr PTS (periplasm)
   Phosphoenolpyruvate [cytosol] + D-Sorbitol [periplasm] → Pyruvate [cytosol] + D-Sorbitol 6-phosphate [cytosol]
   Genes: k141_10_83 and k141_10_84 and k141_88_296 and k141_88_297 and k141_88_298

246. Sucrose transport via PEP:Pyr  (periplasm)
   Phosphoenolpyruvate [cytosol] + Sucrose [periplasm] → Pyruvate [cytosol] + Sucrose 6-phosphate [cytosol]
   Genes: k141_27_33 or (k141_10_82 and k141_10_83 and k141_10_84) or (k141_10_71 and k141_10_82 and k141_10_83 and k141_10_84)

247. D Tagatose transport via PEPPyr PTS periplasm
   Phosphoenolpyruvate [cytosol] + D-Tagatose [periplasm] → Pyruvate [cytosol] + D-Tagatose-1-phosphate [cytosol]
   Genes: k141_106_82 and k141_106_84 and k141_10_83

248. Trehalose transport via PEP:Pyr PTS (periplasm), EC 2.7.1.69
   Phosphoenolpyruvate [cytosol] + Trehalose [periplasm] → Pyruvate [cytosol] + Alpha,alpha'-Trehalose 6-phosphate [cytosol]
   Genes: k141_89_19 or (k141_10_82 and k141_10_83 and k141_10_84) or (k141_10_82 and k141_10_84 and k141_27_33) or (k141_10_82 and k141_10_83 and k141_10_84 and k141_27_33)

249. Phosphatidylglycerol transport via ABC system (n-C12:0, periplasm)
   ATP [cytosol] + H2O [cytosol] + Phosphatidylglycerol (didodecanoyl, n-C12:0) [cytosol] → ADP [cytosol] + H+ [cytosol] + Phosphatidylglycerol (didodecanoyl, n-C12:0) [periplasm] + Phosphate [cytosol]
   Genes: k141_189_116

250. Phosphatidylglycerol transport via ABC system (n-C14:0, periplasm)
   ATP [cytosol] + H2O [cytosol] + Phosphatidylglycerol (ditetradecanoyl, n-C14:0) [cytosol] → ADP [cytosol] + H+ [cytosol] + Phosphatidylglycerol (ditetradecanoyl, n-C14:0) [periplasm] + Phosphate [cytosol]
   Genes: k141_189_116

251. Phosphatidylglycerol transport via ABC system (n-C14:1, periplasm)
   ATP [cytosol] + H2O [cytosol] + Phosphatidylglycerol (ditetradec-7-enoyl, n-C14:1) [cytosol] → ADP [cytosol] + H+ [cytosol] + Phosphatidylglycerol (ditetradec-7-enoyl, n-C14:1) [periplasm] + Phosphate [cytosol]
   Genes: k141_189_116

252. Phosphatidylglycerol transport via ABC system (n-C16:0, periplasm)
   ATP [cytosol] + H2O [cytosol] + Phosphatidylglycerol (dihexadecanoyl, n-C16:0) [cytosol] → ADP [cytosol] + H+ [cytosol] + Phosphatidylglycerol (dihexadecanoyl, n-C16:0) [periplasm] + Phosphate [cytosol]
   Genes: k141_189_116

253. Phosphatidylglycerol transport via ABC system (n-C16:1, periplasm)
   ATP [cytosol] + H2O [cytosol] + Phosphatidylglycerol (dihexadec-9-enoyl, n-C16:1) [cytosol] → ADP [cytosol] + H+ [cytosol] + Phosphatidylglycerol (dihexadec-9-enoyl, n-C16:1) [periplasm] + Phosphate [cytosol]
   Genes: k141_189_116

254. Phosphatidylglycerol transport via ABC system (n-C18:0, periplasm)
   ATP [cytosol] + H2O [cytosol] + Phosphatidylglycerol (dioctadecanoyl, n-C18:0) [cytosol] → ADP [cytosol] + H+ [cytosol] + Phosphatidylglycerol (dioctadecanoyl, n-C18:0) [periplasm] + Phosphate [cytosol]
   Genes: k141_189_116

255. Phosphatidylglycerol transport via ABC system (n-C18:1, periplasm)
   ATP [cytosol] + H2O [cytosol] + Phosphatidylglycerol (dioctadec-11-enoyl, n-C18:1) [cytosol] → ADP [cytosol] + H+ [cytosol] + Phosphatidylglycerol (dioctadec-11-enoyl, n-C18:1) [periplasm] + Phosphate [cytosol]
   Genes: k141_189_116

256. Phosphatidylglycerophosphate transport via ABC system (n-C12:0, periplasm)
   ATP [cytosol] + H2O [cytosol] + Phosphatidylglycerophosphate (didodecanoyl, n-C12:0) [cytosol] → ADP [cytosol] + H+ [cytosol] + Phosphatidylglycerophosphate (didodecanoyl, n-C12:0) [periplasm] + Phosphate [cytosol]
   Genes: k141_189_116

257. Phosphatidylglycerophosphate transport via ABC system (n-C14:0, periplasm)
   ATP [cytosol] + H2O [cytosol] + Phosphatidylglycerophosphate (ditetradecanoyl, n-C14:0) [cytosol] → ADP [cytosol] + H+ [cytosol] + Phosphatidylglycerophosphate (ditetradecanoyl, n-C14:0) [periplasm] + Phosphate [cytosol]
   Genes: k141_189_116

258. Phosphatidylglycerophosphate transport via ABC system (n-C14:1, periplasm)
   ATP [cytosol] + H2O [cytosol] + Phosphatidylglycerophosphate (ditetradec-7-enoyl, n-C14:1) [cytosol] → ADP [cytosol] + H+ [cytosol] + Phosphatidylglycerophosphate (ditetradec-7-enoyl, n-C14:1) [periplasm] + Phosphate [cytosol]
   Genes: k141_189_116

259. Phosphatidylglycerophosphate transport via ABC system (n-C16:0, periplasm)
   ATP [cytosol] + H2O [cytosol] + Phosphatidylglycerophosphate (dihexadecanoyl, n-C16:0) [cytosol] → ADP [cytosol] + H+ [cytosol] + Phosphatidylglycerophosphate (dihexadecanoyl, n-C16:0) [periplasm] + Phosphate [cytosol]
   Genes: k141_189_116

260. Phosphatidylglycerophosphate transport via ABC system (n-C16:1, periplasm)
   ATP [cytosol] + H2O [cytosol] + Phosphatidylglycerophosphate (dihexadec-9-enoyl, n-C16:1) [cytosol] → ADP [cytosol] + H+ [cytosol] + Phosphatidylglycerophosphate (dihexadec-9-enoyl, n-C16:1) [periplasm] + Phosphate [cytosol]
   Genes: k141_189_116

261. Phosphatidylglycerophosphate transport via ABC system (n-C18:0, periplasm)
   ATP [cytosol] + H2O [cytosol] + Phosphatidylglycerophosphate (dioctadecanoyl, n-C18:0) [cytosol] → ADP [cytosol] + H+ [cytosol] + Phosphatidylglycerophosphate (dioctadecanoyl, n-C18:0) [periplasm] + Phosphate [cytosol]
   Genes: k141_189_116

262. Phosphatidylglycerophosphate transport via ABC system (n-C18:1, periplasm)
   ATP [cytosol] + H2O [cytosol] + Phosphatidylglycerophosphate (dioctadec-11-enoyl, n-C18:1) [cytosol] → ADP [cytosol] + H+ [cytosol] + Phosphatidylglycerophosphate (dioctadec-11-enoyl, n-C18:1) [periplasm] + Phosphate [cytosol]
   Genes: k141_189_116

263. Phosphate transport in via three Na+ symporter (periplasm)
   3 Sodium [periplasm] + Phosphate [periplasm] → 3 Sodium [cytosol] + Phosphate [cytosol]
   Genes: k141_94_9

264. Pantothenate sodium symporter (periplasm)
   Sodium [periplasm] + (R)-Pantothenate [periplasm] → Sodium [cytosol] + (R)-Pantothenate [cytosol]
   Genes: k141_100_234

Subsystem: Transport, Inner Membrane